Arginine and proline metabolism in Homo sapiens
Subsystem of blankName (saracardoso/Metabolic_Models), a genome-scale metabolic model of Homo sapiens. It holds 65 reactions and 53 genes.

reaction | equation | compartment | EC | gene rule | PMID
MAR03809 | citrulline + H+ + Pi -> carbamoyl-phosphate + ornithine | mitochondria | 2.1.3.3 | OTC | 12788037, 893420 Closed in the default model.
MAR03807 | AKG + ornithine <-> glutamate + L-glutamate 5-semialdehyde | mitochondria | 2.6.1.13 | OAT | 11465067, 3816496, 6819292
MAR03806 | glutamate + 2 H+ + NADH <-> H2O + L-glutamate 5-semialdehyde + NAD+ | mitochondria | 1.5.1.12 | ALDH4A1 | 1286669, 2211729
MAR03820 | 1-pyrroline-5-carboxylate + H+ + H2O <-> L-glutamate 5-semialdehyde | mitochondria | 1.5.1.12 | ALDH4A1 | 1286669, 2211729, 8621661
MAR03895 | ATP + glutamate -> ADP + glutamyl-5-phosphate | mitochondria | 2.7.2.11 | ALDH18A1 | 10736367, 8761662
MAR03897 | glutamyl-5-phosphate + H+ + NADPH -> L-glutamate 5-semialdehyde + NADP+ + Pi | mitochondria | 1.2.1.41 | ALDH18A1 | 10736367, 8761662
MAR08416 | acetyl-CoA + glutamate -> CoA + H+ + N-acetyl-L-glutamate | mitochondria | - | NAGS | - Closed in the default model.
MAR03816 | arginine + H2O -> ornithine + urea | cytosol | 3.5.3.1 | ARG2 or ARG1 | 12055339, 3583682, 743206, 9144563
MAR04212 | H+ + ornithine -> CO2 + putrescine | cytosol | 4.1.1.17 | ODC1 | 10623504, 15670771, 6853503, 8608396
MAR04075 | putrescine + S-adenosylmethioninamine -> 5-methylthioadenosine + H+ + spermidine | cytosol | 2.5.1.16 | SRM | 2730590, 3109311 Closed in the default model.
MAR05384 | 5-methylthioadenosine + Pi -> adenine + methylthioribose-1p | cytosol | 2.4.2.28 | MTAP | 1903946, 415762, 5378381, 7732755
MAR04077 | S-adenosylmethioninamine + spermidine -> 5-methylthioadenosine + H+ + spermine | cytosol | 2.5.1.16, 2.5.1.22 | SMS or SRM | 2730590, 3109311
MAR06938 | CoA + H+ + N1-acetylspermidine <-> acetyl-CoA + spermidine | cytosol | 2.3.1.57 | SAT1 or SAT2 | 10978316
MAR06940 | CoA + H+ + N8-acetylspermidine <-> acetyl-CoA + spermidine | cytosol | - | - | -
MAR08603 | acetyl-CoA + putrescine -> CoA + H+ + N-acetylputrescine | cytosol | 2.3.1.57 | SAT1 or SAT2 | -
MAR08604 | H2O + N-acetylputrescine + O2 -> H+ + H2O2 + N4-acetylaminobutanal + NH3 | cytosol | 1.4.3.4 | AOC1 or MAOB or AOC3 or AOC2 or MAOA | -
MAR08605 | H2O + N4-acetylaminobutanal + NAD+ -> 4-acetamidobutanoate + 2 H+ + NADH | cytosol | 1.2.1.3 | ALDH3A2 or ALDH2 or ALDH1B1 or ALDH9A1 or ALDH7A1 | -
MAR06965 | dehydrospermidine + H+ + NADH <-> NAD+ + spermidine | cytosol | 2.5.1.46 | DHPS | 9188485, 9188485, 9188485, 9188485
MAR08606 | H2O + O2 + putrescine -> 4-aminobutanal + H+ + H2O2 + NH3 | cytosol | 1.4.3.22 | AOC1 or AOC2 | - Closed in the default model.
MAR08425 | H2O + N-acetylornithine <-> acetate + ornithine | cytosol | 3.5.1.14 | ABHD14A-ACY1 or ACY1 | -
MAR03832 | arginine + H2O -> citrulline + H+ + NH3 | cytosol | 3.5.3.6 | - | - Closed in the default model.
MAR03956 | CO2 + H2O -> H+ + HCO3- | mitochondria | 4.2.1.1 | CA5B or CA5A | -
MAR04073 | H+ + SAM -> CO2 + S-adenosylmethioninamine | cytosol | 4.1.1.50 | AMD1 | 1764068
MAR04190 | arginine + H+ + NADPH + O2 -> H2O + N-(omega)-hydroxyarginine + NADP+ | cytosol | 1.14.13.39 | NOS2 or NOS1 or NOS3 | 11125020, 7515853 Closed in the default model.
MAR03993 | 2 N-(omega)-hydroxyarginine + NADPH + 2 O2 -> 2 citrulline + H+ + 2 H2O + NADP+ + 2 NO | cytosol | 1.14.13.39 | NOS2 or NOS1 or NOS3 | - Closed in the default model.
MAR04191 | arginine + H+ -> agmatine + CO2 | mitochondria | 4.1.1.19 | AZIN2 | 10800966, 14738999 Closed in the default model.
MAR04424 | agmatine + H2O -> putrescine + urea | mitochondria | 3.5.3.11 | AGMAT | 11804860, 14648699
MAR04422 | H+ + ornithine -> CO2 + putrescine | extracellular | 4.1.1.17 | ODC1 | 10623504, 15670771, 6853503, 8608396
MAR04423 | H2O + O2 + putrescine -> 4-aminobutanal + H+ + H2O2 + NH3 | extracellular | 1.4.3.10, 1.4.3.6 | AOC1 or AOC3 or AOC2 | 12072962, 15795708, 17006978, 6403048 Closed in the default model.
MAR04583 | creatine + H+ + SAH <-> guanidinoacetate + SAM | cytosol | 2.1.1.2 | GAMT | 11165387, 12969151, 13192118, 15465786, 8547310
MAR06932 | H2O + O2 + spermine -> H+ + H2O2 + NH3 + spermine monoaldehyde | extracellular | 1.4.3.6, 1.4.3.21, 1.4.3.22 | AOC1 or AOC3 or AOC2 | 7040832, 10047787 Closed in the default model.
MAR06935 | H2O + O2 + spermine monoaldehyde -> H+ + H2O2 + NH3 + spermine dialdehyde | extracellular | 1.4.3.6, 1.4.3.21, 1.4.3.22 | AOC1 or AOC3 or AOC2 | 10047787, 7040832 Closed in the default model.
MAR06942 | H2O + O2 + spermidine -> H+ + H2O2 + NH3 + spermidine monoaldehyde 1 | extracellular | 1.4.3.6, 1.4.3.21, 1.4.3.22 | AOC1 or AOC3 or AOC2 | 10047787, 7040832 Closed in the default model.
MAR06948 | H2O + O2 + spermidine monoaldehyde 1 -> H+ + H2O2 + NH3 + spermidine dialdehyde | extracellular | 1.4.3.6, 1.4.3.21, 1.4.3.22 | AOC1 or AOC3 or AOC2 | 7040832, 10047787 Closed in the default model.
MAR06945 | H2O + O2 + spermidine -> H+ + H2O2 + NH3 + spermidine monoaldehyde 2 | extracellular | 1.4.3.6, 1.4.3.21, 1.4.3.22 | AOC1 or AOC3 or AOC2 | 7040832, 10047787 Closed in the default model.
MAR06951 | H2O + O2 + spermidine monoaldehyde 2 -> H+ + H2O2 + NH3 + spermidine dialdehyde | extracellular | 1.4.3.6, 1.4.3.21, 1.4.3.22 | AOC1 or AOC3 or AOC2 | 10047787, 7040832 Closed in the default model.
MAR06966 | 1,3-diaminopropane + 1-pyrroline <-> dehydrospermidine | cytosol | 2.5.1.46 | DHPS | 9188485, 9188485, 9188485, 9188485
MAR08426 | arginine + H2O -> ornithine + urea | mitochondria | 3.5.3.1 | ARG2 or ARG1 | -
MAR08427 | ADP + creatine-phosphate + H+ -> ATP + creatine | mitochondria | 2.7.3.2 | CKM or CKMT2 or CKB or CKMT1A or CKMT1B | - Closed in the default model.
MAR08431 | creatine-phosphate -> creatinine + Pi | cytosol | - | - | -
MAR08432 | FAD + sarcosine + THF -> 5,10-methylene-THF + FADH2 + glycine | mitochondria | 1.5.8.3 | SARDH | -
2, 3-Diketo-5-Methylthio-1-Phosphopentane Degradation Reaction | 2,3-diketo-5-methylthiopentyl-1-phosphate + H2O + O2 -> 4-methylthio-2-oxobutanoic acid + formate + 2 H+ + Pi | cytosol | - | - | 2543672 Closed in the default model.
MAR08607 | 4-methylthio-2-oxobutanoic acid + glutamine + 2 H+ -> glutamate + methionine | cytosol | - | - | -
L-Arginine, NADPH:Oxygen Oxidoreductase (Nitric-Oxide-Forming) | arginine + 2 NADPH + 2 O2 -> citrulline + 2 H2O + 2 NADP+ + NO | cytosol | 1.14.13.39 | NOS2 or NOS1 or NOS3 | 11125020, 7515853
MAR03819 | 1-pyrroline-5-carboxylate + H+ + H2O <-> L-glutamate 5-semialdehyde | cytosol | 1.5.1.12 | ALDH4A1 | -
MAR03833 | 1-pyrroline-5-carboxylate + 2 H+ + NADPH -> NADP+ + proline | cytosol | 1.5.1.2 | PYCR3 or PYCR2 or PYCR1 or LEFTY1 | 12514185, 2722838, 3768405, 6250440 Closed in the default model.
MAR04776 | AKG + O2 + proline -> CO2 + succinate + trans-4-hydroxy-L-proline | cytosol | 1.14.11.2 | P4HA2 or P4HA1 or P4HA3 | -
MAR04778 | NAD+ + trans-4-hydroxy-L-proline -> 2 H+ + L-1-pyrroline-3-hydroxy-5-carboxylate + NADH | cytosol | 1.5.1.2 | PYCR3 or PYCR2 or PYCR1 or LEFTY1 | 12514185, 3768405, 6250440, 675382 Closed in the default model.
MAR04780 | NADP+ + trans-4-hydroxy-L-proline -> 2 H+ + L-1-pyrroline-3-hydroxy-5-carboxylate + NADPH | cytosol | 1.5.1.2 | PYCR3 or PYCR2 or PYCR1 or LEFTY1 | 12514185, 3768405, 6250440, 675382 Closed in the default model.
MAR08610 | FAD + proline -> 1-pyrroline-5-carboxylate + FADH2 + H+ | cytosol | 1.5.99.8 | PRODH2 | -
MAR03835 | 1-pyrroline-5-carboxylate + 2 H+ + NADH -> NAD+ + proline | cytosol | 1.5.1.2 | PYCR3 or PYCR2 or PYCR1 or LEFTY1 | 12376638, 12514185, 16730026, 3768405, 6250440, 9003320 Closed in the default model.
MAR03837 | 1-pyrroline-5-carboxylate + 2 H+ + NADH -> NAD+ + proline | mitochondria | 1.5.1.2 | PYCR3 or PYCR2 or PYCR1 or LEFTY1 | - Closed in the default model.
MAR04777 | AKG + O2 + proline -> CO2 + succinate + trans-4-hydroxy-L-proline | mitochondria | 1.14.11.2 | P4HA2 or P4HA1 or P4HA3 | - Closed in the default model.
MAR04779 | NAD+ + trans-4-hydroxy-L-proline -> 2 H+ + L-1-pyrroline-3-hydroxy-5-carboxylate + NADH | mitochondria | 1.5.1.2 | PYCR3 or PYCR2 or PYCR1 or LEFTY1 | 12514185, 3768405, 6250440, 675382 Closed in the default model.
MAR04784 | 2 H2O + L-1-pyrroline-3-hydroxy-5-carboxylate + NAD+ -> H+ + L-erythro-4-hydroxyglutamate + NADH | mitochondria | 1.5.1.12 | ALDH4A1 | 1286669, 15535970, 2211729
MAR04786 | AKG + L-erythro-4-hydroxyglutamate -> 4-hydroxy-2-oxoglutarate + glutamate | mitochondria | 2.6.1.1, 2.6.1.23 | GOT1 or GOT2 | - Closed in the default model.
MAR04787 | 4-hydroxy-2-oxoglutarate -> glyoxalate + pyruvate | mitochondria | 4.1.3.16 | HOGA1 | - Closed in the default model.
MAR08097 | 2 H+ + L-erythro-4-hydroxyglutamate + NADH <-> H2O + L-4-hydroxyglutamate semialdehyde + NAD+ | mitochondria | 1.5.1.12 | ALDH4A1 | -
MAR08096 | H+ + H2O + L-1-pyrroline-3-hydroxy-5-carboxylate <-> L-4-hydroxyglutamate semialdehyde | mitochondria | 1.5.1.12 | ALDH4A1 | -
MAR08098 | L-erythro-4-hydroxyglutamate + OAA -> 4-hydroxy-2-oxoglutarate + aspartate | mitochondria | 2.6.1.21 | GOT2 | - Closed in the default model.
MAR04785 | 2 H2O + L-1-pyrroline-3-hydroxy-5-carboxylate + NADP+ -> H+ + L-erythro-4-hydroxyglutamate + NADPH | mitochondria | 1.5.1.12 | ALDH4A1 | 1286669, 2211729
MAR04781 | NADP+ + trans-4-hydroxy-L-proline -> 2 H+ + L-1-pyrroline-3-hydroxy-5-carboxylate + NADPH | mitochondria | 1.5.1.2 | PYCR3 or PYCR2 or PYCR1 or LEFTY1 | 12514185, 3768405, 6250440, 675382 Closed in the default model.
MAR08611 | FAD + proline -> 1-pyrroline-5-carboxylate + FADH2 + H+ | mitochondria | 1.5.99.8 | PRODH or PRODH2 | - Closed in the default model.
MAR03838 | 1-pyrroline-5-carboxylate + H+ + ubiquinol -> proline + ubiquinone | mitochondria | 1.5.99.8 | PRODH or PRODH2 | 18506409 Closed in the default model.
MAR08609 | 1-pyrroline-5-carboxylate + 2 H+ + NADPH -> NADP+ + proline | mitochondria | 1.5.1.2 | PYCR3 or PYCR2 or PYCR1 or LEFTY1 | - Closed in the default model.